A KEGG organism pathway
Organism: Burkholderia sp. PAMC 28687 (Prokaryotes > Bacteria > Betaproteobacteria > Burkholderia)
Genes are placed on KEGG's reference pathway by orthology. The organism may not use every step.

Genes:
- AX768_07920: DNA repair protein [K10979]
- AX768_07915: DNA ligase [K01971; EC 6.5.1.1]

The pathway described above: Non-homologous end-joining - Burkholderia sp. PAMC 28687
KEGG pathway bui03450
Class: Genetic Information Processing > Replication and repair
